4-amino-2-methyl-5-diphosphomethylpyrimidine biosynthesis II in an organism or community that the file does not name
Subsystem of filtered-Reactions.tbl (DriesClose/Validation-PaRMMoSaHN), a genome-scale metabolic model of an organism or community that the file does not name. It holds 4 reactions and 2 genes.

1. ATP:pyridoxal 5'-phosphotransferase (rxn00124_c0), EC 2.7.1.35
   ATP + Pyridoxal → H+ + ADP + Pyridoxal phosphate  (cytosol)
   Genes: KDHFCO_02410

2. ATP:pyridoxine 5'-phosphotransferase (rxn01396_c0), EC 2.7.1.35
   ATP + Pyridoxol → H+ + ADP + Pyridoxine phosphate  (cytosol)
   Genes: KDHFCO_02410

3. ATP:pyridoxal 5'-phosphotransferase (rxn01807_c0), EC 2.7.1.35
   ATP + PM → H+ + ADP + Pyridoxamine phosphate  (cytosol)
   Genes: KDHFCO_02410

4. ATP:4-amino-2-methyl-5-phosphomethylpyrimidine phosphotransferase (rxn03108_c0), EC 2.7.4.7
   H+ + ATP + 4-Amino-5-phosphomethyl-2-methylpyrimidine ⇌ ADP + 4-Amino-2-methyl-5-diphosphomethylpyrimidine  (cytosol)
   Genes: KDHFCO_06345